A KEGG organism pathway
Organism: Campylobacter lari CCUG 22395 (Prokaryotes > Bacteria > Campylobacterota > Campylobacter) (part 2 of 2)
Projected from a reference pathway through KEGG orthologs, so not all of it need apply to this organism.

Further reactions:
* L-Arogenate <=> L-Phenylalanine. L-Arogenate <=> L-Phenylalanine + H2O + CO2 (R00691, EC 4.2.1.51). Catalysed by chorismate mutase / prephenate dehydratase: pheA.
* trans,trans-Farnesyl diphosphate <=> di-trans,poly-cis-Undecaprenyl diphosphate. trans,trans-Farnesyl diphosphate + 8 Isopentenyl diphosphate <=> di-trans,poly-cis-Undecaprenyl diphosphate + 8 Diphosphate (R06447, EC 2.5.1.31). Catalysed by undecaprenyl diphosphate synthase: ispU (UPTC4110_0954).
* trans,trans-Farnesyl diphosphate <=> all-trans-Octaprenyl diphosphate. trans,trans-Farnesyl diphosphate + 5 Isopentenyl diphosphate <=> all-trans-Octaprenyl diphosphate + 5 Diphosphate (R09248, EC 2.5.1.90). Catalysed by octaprenyl-diphosphate synthase: ispB (UPTC4110_0791).
* Acyl-carrier protein + Malonyl-CoA <=> Malonyl-[acyl-carrier protein]. Malonyl-CoA + Acyl-carrier protein <=> CoA + Malonyl-[acyl-carrier protein] (R01626, EC 2.3.1.39). Catalysed by [acyl-carrier-protein] S-malonyltransferase: fabD (UPTC4110_0202).
* Acetyl-CoA <=> Malonyl-CoA. ATP + Acetyl-CoA + HCO3- <=> ADP + Orthophosphate + Malonyl-CoA (R00742, EC 6.4.1.2). Catalysed by acetyl-CoA carboxylase, biotin carboxylase subunit: accC (UPTC4110_1281); acetyl-CoA carboxylase carboxyl transferase subunit alpha: accA (UPTC4110_0294); acetyl-CoA carboxylase carboxyl transferase subunit beta: accD (UPTC4110_0212); acetyl-CoA carboxylase biotin carboxyl carrier protein: accB (UPTC4110_1282).
* Malonyl-CoA <=> Dodecanoyl-[acyl-carrier protein]. Malonyl-CoA + Acetyl-CoA <=> Dodecanoyl-[acyl-carrier protein] (R11671). Catalysed by 3-oxoacyl-[acyl-carrier protein] reductase: fabG (UPTC4110_0275); [acyl-carrier-protein] S-malonyltransferase: fabD.
* L-Aspartate <=> Oxaloacetate. L-Aspartate + 2-Oxoglutarate <=> Oxaloacetate + L-Glutamate (R00355, EC 2.6.1.1). Catalysed by aspartate aminotransferase: aspB.
* Oxaloacetate <=> Phosphoenolpyruvate. ATP + Oxaloacetate <=> ADP + Phosphoenolpyruvate + CO2 (R00341, EC 4.1.1.49). Catalysed by phosphoenolpyruvate carboxykinase (ATP): pckA (UPTC4110_1183).
* Pyruvate <=> Phosphoenolpyruvate. ATP + Pyruvate <=> ADP + Phosphoenolpyruvate (R00200, EC 2.7.1.40). Catalysed by pyruvate kinase: pykF (UPTC4110_0482).
* Pyruvate <=> Acetyl-CoA. 2 Reduced ferredoxin + Acetyl-CoA + CO2 + 2 H+ <=> 2 Oxidized ferredoxin + Pyruvate + CoA (R01196, EC 1.2.7.1, 1.2.7.11). Catalysed by 2-oxoglutarate/2-oxoacid ferredoxin oxidoreductase subunit alpha: oorA (UPTC4110_0835); 2-oxoglutarate/2-oxoacid ferredoxin oxidoreductase subunit beta: oorB (UPTC4110_0834); pyruvate-ferredoxin/flavodoxin oxidoreductase: por (UPTC4110_0383).
* 4-Coumarate <=> 4-Hydroxystyrene. 4-Coumarate <=> 4-Hydroxystyrene + CO2 (R02952, EC 4.1.1.102). Catalysed by flavin prenyltransferase: ubiX.
* L-Tyrosine <=> 3-(4-Hydroxyphenyl)pyruvate. L-Tyrosine + 2-Oxoglutarate <=> 3-(4-Hydroxyphenyl)pyruvate + L-Glutamate (R00734, EC 2.6.1.1, 2.6.1.9). Catalysed by aspartate aminotransferase: aspB; histidinol-phosphate aminotransferase: hisC.
* Dimethylallyl diphosphate <=> tRNA containing 6-isopentenyladenosine. Dimethylallyl diphosphate + tRNA adenine <=> Diphosphate + tRNA containing 6-isopentenyladenosine (R01122, EC 2.5.1.75). Catalysed by tRNA dimethylallyltransferase: miaA (UPTC4110_1408).
* Dimethylallyl diphosphate <=> 1-Hydroxy-2-methyl-2-butenyl 4-diphosphate. Dimethylallyl diphosphate + 2 Oxidized ferredoxin + H2O <=> 1-Hydroxy-2-methyl-2-butenyl 4-diphosphate + 2 Reduced ferredoxin + 2 H+ (R08210, EC 1.17.7.4). Catalysed by 4-hydroxy-3-methylbut-2-en-1-yl diphosphate reductase: ispH.
* Chorismate <=> 3-[(1-Carboxyvinyl)oxy]benzoate. Chorismate <=> 3-[(1-Carboxyvinyl)oxy]benzoate + H2O (R10666, EC 4.2.1.151). Catalysed by chorismate dehydratase: mqnA2 (UPTC4110_1277).
* 3-[(1-Carboxyvinyl)oxy]benzoate <=> 6-Amino-6-deoxyfutalosine. S-Adenosyl-L-methionine + 3-[(1-Carboxyvinyl)oxy]benzoate + H2O <=> 6-Amino-6-deoxyfutalosine + L-Methionine + HCO3- (R10667, EC 2.5.1.120). Catalysed by aminodeoxyfutalosine synthase: UPTC4110_0423.
* 6-Amino-6-deoxyfutalosine <=> Dehypoxanthine futalosine. 6-Amino-6-deoxyfutalosine + H2O <=> Dehypoxanthine futalosine + Adenine (R10668, EC 3.2.2.30). Catalysed by adenosylhomocysteine/aminodeoxyfutalosine nucleosidase: pfs (UPTC4110_0203).
* Dehypoxanthine futalosine <=> Cyclic dehypoxanthine futalosine. Dehypoxanthine futalosine + S-Adenosyl-L-methionine <=> Cyclic dehypoxanthine futalosine + 5'-Deoxyadenosine + L-Methionine (R08588, EC 1.21.98.1). Catalysed by cyclic dehypoxanthinyl futalosine synthase: mqnC (UPTC4110_0701).
* Cyclic dehypoxanthine futalosine <=> 1,4-Dihydroxy-6-naphthoate. Cyclic dehypoxanthine futalosine <=> 1,4-Dihydroxy-6-naphthoate + Glycerone (R08589, EC 4.1.99.29). Catalysed by 5,8-dihydroxy-2-naphthoate synthase: mqnD (UPTC4110_0154).
* 6-Amino-6-deoxyfutalosine <=> Futalosine. 6-Amino-6-deoxyfutalosine + H2O <=> Futalosine + Ammonia (R10695, EC 3.5.4.40). Catalysed by aminodeoxyfutalosine deaminase: UPTC4110_0229.
* 2-Oxoglutarate <=> Succinyl-CoA. 2 Reduced ferredoxin + Succinyl-CoA + CO2 + 2 H+ <=> 2 Oxidized ferredoxin + 2-Oxoglutarate + CoA (R01197, EC 1.2.7.11, 1.2.7.3). Catalysed by 2-oxoglutarate/2-oxoacid ferredoxin oxidoreductase subunit alpha: oorA; 2-oxoglutarate/2-oxoacid ferredoxin oxidoreductase subunit beta: oorB; 2-oxoglutarate ferredoxin oxidoreductase subunit delta: oorD (UPTC4110_0836); 2-oxoglutarate ferredoxin oxidoreductase subunit gamma: oorC (UPTC4110_0833).
* Uroporphyrinogen I <=> Coproporphyrinogen I. Uroporphyrinogen I <=> Coproporphyrinogen I + 4 CO2 (R04972, EC 4.1.1.37). Catalysed by uroporphyrinogen decarboxylase: hemE.
* Heme <=> Biliverdin-IX-delta. Heme + 3 Reduced acceptor + 3 Oxygen <=> Biliverdin-IX-delta + CO + Fe2+ + 3 Acceptor + 3 H2O (R11816, EC 1.14.99.58). Catalysed by heme oxygenase (biliverdin-IX-beta and delta-forming): chuZ (UPTC4110_0680).
* 3-Phospho-D-glycerate <=> 3-Phospho-D-glyceroyl phosphate. ATP + 3-Phospho-D-glycerate <=> ADP + 3-Phospho-D-glyceroyl phosphate (R01512, EC 2.7.2.3). Catalysed by phosphoglycerate kinase: pgk (UPTC4110_0412).
* 3-Phospho-D-glycerate <=> 3-Phosphonooxypyruvate. 3-Phospho-D-glycerate + NAD+ <=> 3-Phosphonooxypyruvate + NADH + H+ (R01513, EC 1.1.1.95). Catalysed by D-3-phosphoglycerate dehydrogenase / 2-oxoglutarate reductase: serA (UPTC4110_1175).
* L-Serine <=> Pyruvate. L-Serine <=> Pyruvate + Ammonia (R00220, EC 4.3.1.17, 4.3.1.19). Catalysed by L-serine dehydratase: sdaA (UPTC4110_0088); threonine dehydratase: ilvA (UPTC4110_0941).
* L-Serine <=> O-Phospho-L-serine. O-Phospho-L-serine + H2O <=> L-Serine + Orthophosphate (R00582, EC 3.1.3.3). Catalysed by phosphoserine phosphatase: serB (UPTC4110_1340).
* O-Phospho-L-serine <=> 3-Phosphonooxypyruvate. O-Phospho-L-serine + 2-Oxoglutarate <=> 3-Phosphonooxypyruvate + L-Glutamate (R04173, EC 2.6.1.52). Catalysed by phosphoserine aminotransferase: serC (UPTC4110_1323).
* L-Cystathionine <=> L-Homocysteine. L-Cystathionine + H2O <=> L-Homocysteine + Ammonia + Pyruvate (R01286, EC 4.4.1.13). Catalysed by cysteine-S-conjugate beta-lyase: metC (UPTC4110_0286).
* 2-Oxo-5-methylthiopentanoic acid <=> Homomethionine. 2-Oxo-5-methylthiopentanoic acid + L-Amino acid <=> Homomethionine + 2-Oxo acid (R08622, EC 2.6.1.-). Catalysed by branched-chain amino acid aminotransferase: ilvE.
* 2-Phospho-D-glycerate <=> Phosphoenolpyruvate. 2-Phospho-D-glycerate <=> Phosphoenolpyruvate + H2O (R00658, EC 4.2.1.11). Catalysed by enolase 1/2/3: eno (UPTC4110_0152).
* 2-Phospho-D-glycerate <=> 3-Phospho-D-glycerate (R01518, EC 5.4.2.12). Catalysed by 2,3-bisphosphoglycerate-independent phosphoglycerate mutase: pgm (UPTC4110_0274).
* Ammonia <=> L-Glutamine. L-Glutamine + H2O <=> L-Glutamate + Ammonia (R00256, EC 3.5.1.2, 6.3.5.5). Catalysed by carbamoyl-phosphate synthase large subunit: carB; carbamoyl-phosphate synthase small subunit: carA; phosphoribosylformylglycinamidine synthase subunit PurQ / glutaminase: purQ (UPTC4110_0725).
* L-Proline <=> (S)-1-Pyrroline-5-carboxylate. L-Proline + NAD+ <=> (S)-1-Pyrroline-5-carboxylate + NADH + H+ (R01248, EC 1.5.1.2). Catalysed by pyrroline-5-carboxylate reductase: proC (UPTC4110_0935).
* L-Proline <=> (S)-1-Pyrroline-5-carboxylate. L-Proline + NADP+ <=> (S)-1-Pyrroline-5-carboxylate + NADPH + H+ (R01251, EC 1.5.1.2). Catalysed by pyrroline-5-carboxylate reductase: proC.
* L-Proline <=> (S)-1-Pyrroline-5-carboxylate. L-Proline + Quinone <=> (S)-1-Pyrroline-5-carboxylate + Hydroquinone (R01253, EC 1.5.5.2). Catalysed by RHH-type transcriptional regulator, proline utilization regulon repressor / proline dehydrogenase / delta 1-pyrroline-5-carboxylate dehydrogenase: putA (UPTC4110_0359).
* CDP-diacylglycerol <=> Phosphatidylserine. CDP-diacylglycerol + L-Serine <=> CMP + Phosphatidylserine (R01800, EC 2.7.8.8). Catalysed by CDP-diacylglycerol---serine O-phosphatidyltransferase: pssA (UPTC4110_1248).
* Phosphatidylserine <=> Phosphatidylethanolamine. Phosphatidylserine <=> Phosphatidylethanolamine + CO2 (R02055, EC 4.1.1.65). Catalysed by phosphatidylserine decarboxylase: psd (UPTC4110_0582), UPTC4110_1247.
* Phosphatidate <=> CDP-diacylglycerol. CTP + Phosphatidate <=> Diphosphate + CDP-diacylglycerol (R01799, EC 2.7.7.41). Catalysed by phosphatidate cytidylyltransferase: cdsA (UPTC4110_1509).
* Phosphatidate <=> 1-Acyl-sn-glycerol 3-phosphate. Phosphatidate + CoA <=> 1-Acyl-sn-glycerol 3-phosphate + Acyl-CoA (R02241, EC 2.3.1.51). Catalysed by 1-acyl-sn-glycerol-3-phosphate acyltransferase: plsC (UPTC4110_0723).
* 1,2-Diacyl-sn-glycerol <=> Phosphatidate. ATP + 1,2-Diacyl-sn-glycerol <=> ADP + Phosphatidate (R02240, EC 2.7.1.107). Catalysed by diacylglycerol kinase (ATP): dgkA (UPTC4110_0045).
* Phosphatidylcholine <=> (9Z,12Z,15Z)-Octadecatrienoic acid. Phosphatidylcholine + H2O <=> 1-Acyl-sn-glycero-3-phosphocholine + (9Z,12Z,15Z)-Octadecatrienoic acid (R07859, EC 3.1.1.4). Catalysed by phospholipase A1/A2: pldA (UPTC4110_1513).
* Phosphatidylcholine <=> (9Z,12Z,15Z)-Octadecatrienoic acid. Phosphatidylcholine + H2O <=> 2-Acyl-sn-glycero-3-phosphocholine + (9Z,12Z,15Z)-Octadecatrienoic acid (R07860, EC 3.1.1.32). Catalysed by phospholipase A1/A2: pldA.
* Phosphatidylethanolamine <=> Phosphatidyl-N-methylethanolamine. S-Adenosyl-L-methionine + Phosphatidylethanolamine <=> S-Adenosyl-L-homocysteine + Phosphatidyl-N-methylethanolamine (R02056, EC 2.1.1.17). Catalysed by phosphatidylethanolamine/phosphatidyl-N-methylethanolamine N-methyltransferase: UPTC4110_0506.
* Phosphatidyl-N-methylethanolamine <=> Phosphatidyl-N-dimethylethanolamine. S-Adenosyl-L-methionine + Phosphatidyl-N-methylethanolamine <=> S-Adenosyl-L-homocysteine + Phosphatidyl-N-dimethylethanolamine (R03424, EC 2.1.1.71). Catalysed by phosphatidylethanolamine/phosphatidyl-N-methylethanolamine N-methyltransferase: UPTC4110_0506.
* Phosphatidyl-N-dimethylethanolamine <=> Phosphatidylcholine. S-Adenosyl-L-methionine + Phosphatidyl-N-dimethylethanolamine <=> S-Adenosyl-L-homocysteine + Phosphatidylcholine (R01320, EC 2.1.1.71). Catalysed by phosphatidylethanolamine/phosphatidyl-N-methylethanolamine N-methyltransferase: UPTC4110_0506.
* ADP <=> ATP. ATP + NDP <=> ADP + Nucleoside triphosphate (R00331, EC 2.7.4.6). Catalysed by nucleoside-diphosphate kinase: ndk (UPTC4110_1310).
* sn-Glycerol 3-phosphate <=> Glycerone phosphate. sn-Glycerol 3-phosphate + NAD+ <=> Glycerone phosphate + NADH + H+ (R00842, EC 1.1.1.94). Catalysed by glycerol-3-phosphate dehydrogenase (NAD(P)+): gpsA (UPTC4110_1193).
* sn-Glycerol 3-phosphate <=> Glycerone phosphate. sn-Glycerol 3-phosphate + NADP+ <=> Glycerone phosphate + NADPH + H+ (R00844, EC 1.1.1.94). Catalysed by glycerol-3-phosphate dehydrogenase (NAD(P)+): gpsA.
* sn-Glycerol 3-phosphate <=> 1-Acyl-sn-glycerol 3-phosphate. Acyl phosphate + sn-Glycerol 3-phosphate <=> 1-Acyl-sn-glycerol 3-phosphate + Orthophosphate (R12241, EC 2.3.1.275). Catalysed by acyl phosphate:glycerol-3-phosphate acyltransferase: plsY (UPTC4110_0178).
* D-Ribulose 5-phosphate <=> D-Xylulose 5-phosphate (R01529, EC 5.1.3.1). Catalysed by ribulose-phosphate 3-epimerase: rpe (UPTC4110_1006).
* 2-Polyprenyl-6-methoxy-1,4-benzoquinone <=> 2-Polyprenyl-3-methyl-6-methoxy-1,4-benzoquinone. 2-Polyprenyl-6-methoxy-1,4-benzoquinone + S-Adenosyl-L-methionine <=> 2-Polyprenyl-3-methyl-6-methoxy-1,4-benzoquinone + S-Adenosyl-L-homocysteine (R08774). Catalysed by demethylmenaquinone methyltransferase / 2-methoxy-6-polyprenyl-1,4-benzoquinol methylase: ubiE.
* D-Fructose 1,6-bisphosphate <=> Glycerone phosphate + D-Glyceraldehyde 3-phosphate (R01068, EC 4.1.2.13). Catalysed by fructose-bisphosphate aldolase, class II: fbaA (UPTC4110_0888).
* D-Glyceraldehyde 3-phosphate <=> Glycerone phosphate (R01015, EC 5.3.1.1). Catalysed by triosephosphate isomerase (TIM): tpiA (UPTC4110_0411).
* D-Glyceraldehyde 3-phosphate <=> 3-Phospho-D-glyceroyl phosphate. D-Glyceraldehyde 3-phosphate + Orthophosphate + NAD+ <=> 3-Phospho-D-glyceroyl phosphate + NADH + H+ (R01061, EC 1.2.1.12). Catalysed by glyceraldehyde 3-phosphate dehydrogenase (phosphorylating): gapA (UPTC4110_0413).
* D-Glyceraldehyde 3-phosphate + D-Fructose 6-phosphate <=> D-Erythrose 4-phosphate + D-Xylulose 5-phosphate. D-Fructose 6-phosphate + D-Glyceraldehyde 3-phosphate <=> D-Erythrose 4-phosphate + D-Xylulose 5-phosphate (R01067, EC 2.2.1.1). Catalysed by transketolase: tkt (UPTC4110_0115).
* D-Glyceraldehyde 3-phosphate + Sedoheptulose 7-phosphate <=> D-Xylulose 5-phosphate + D-Ribose 5-phosphate. Sedoheptulose 7-phosphate + D-Glyceraldehyde 3-phosphate <=> D-Ribose 5-phosphate + D-Xylulose 5-phosphate (R01641, EC 2.2.1.1). Catalysed by transketolase: tkt.
* D-Ribose 5-phosphate <=> 5-Phospho-alpha-D-ribose 1-diphosphate. ATP + D-Ribose 5-phosphate <=> AMP + 5-Phospho-alpha-D-ribose 1-diphosphate (R01049, EC 2.7.6.1). Catalysed by ribose-phosphate pyrophosphokinase: prs (UPTC4110_1255).
* D-Ribose 5-phosphate <=> D-Ribulose 5-phosphate (R01056, EC 5.3.1.6). Catalysed by ribose 5-phosphate isomerase B: rpiB (UPTC4110_0697).
* D-Glyceraldehyde 3-phosphate + Sedoheptulose 7-phosphate <=> D-Erythrose 4-phosphate + D-Fructose 6-phosphate. Sedoheptulose 7-phosphate + D-Glyceraldehyde 3-phosphate <=> D-Erythrose 4-phosphate + D-Fructose 6-phosphate (R08575, EC 2.2.1.2). Catalysed by transaldolase: tal (UPTC4110_1339).
* D-Fructose 6-phosphate <=> D-Fructose 1,6-bisphosphate. D-Fructose 1,6-bisphosphate + H2O <=> D-Fructose 6-phosphate + Orthophosphate (R00762, EC 3.1.3.11). Catalysed by fructose-1,6-bisphosphatase I: fbp (UPTC4110_0740).
* Indole <=> L-Tryptophan. L-Serine + Indole <=> L-Tryptophan + H2O (R00674, EC 4.2.1.20). Catalysed by tryptophan synthase beta chain: trpB.
* L-Arginine <=> Agmatine. L-Arginine <=> Agmatine + CO2 (R00566, EC 4.1.1.19). Catalysed by arginine decarboxylase: speA (UPTC4110_0766).
* Agmatine <=> N-Carbamoylputrescine. Agmatine + H2O <=> N-Carbamoylputrescine + Ammonia (R01416, EC 3.5.3.12). Catalysed by agmatine deiminase: aguA (UPTC4110_0871).
* Agmatine <=> N1-[(S)-3-amino-3-carboxypropyl]agmatine. N1-[(S)-3-amino-3-carboxypropyl]agmatine + NADP+ + H2O <=> Agmatine + L-Aspartate 4-semialdehyde + NADPH + H+ (R13291, EC 1.5.1.55). Catalysed by carboxyaminopropylagmatine dehydrogenase: UPTC4110_0456.
* N1-[(S)-3-amino-3-carboxypropyl]agmatine <=> N1-(3-Aminopropyl)agmatine. N1-[(S)-3-amino-3-carboxypropyl]agmatine <=> N1-(3-Aminopropyl)agmatine + CO2 (R13284, EC 4.1.1.127). Catalysed by carboxyaminopropylagmatine decarboxylase: nspC (UPTC4110_0350).
* Prephenate <=> 3-(4-Hydroxyphenyl)pyruvate. Prephenate + NAD+ <=> 3-(4-Hydroxyphenyl)pyruvate + CO2 + NADH + H+ (R01728, EC 1.3.1.12). Catalysed by prephenate dehydrogenase: tyrA (UPTC4110_0214).
* (S)-Malate <=> Oxaloacetate. (S)-Malate + Quinone <=> Oxaloacetate + Hydroquinone (R00361, EC 1.1.5.4). Catalysed by malate dehydrogenase (quinone): mqo (UPTC4110_0483).
* (S)-Malate <=> Fumarate. (S)-Malate <=> Fumarate + H2O (R01082, EC 4.2.1.2). Catalysed by fumarate hydratase, class II: fumC (UPTC4110_0420).
* D-Glucose 1-phosphate <=> alpha-D-Glucose 6-phosphate (R00959, EC 5.4.2.2). Catalysed by phosphomannomutase / phosphoglucomutase: UPTC4110_0263.
* alpha-D-Glucose 6-phosphate <=> beta-D-Glucose 6-phosphate (R02739, EC 5.3.1.9). Catalysed by glucose-6-phosphate isomerase: pgi (UPTC4110_0252).
* alpha-D-Glucose 6-phosphate <=> beta-D-Fructose 6-phosphate (R02740, EC 5.3.1.9). Catalysed by glucose-6-phosphate isomerase: pgi.
* alpha-D-Glucose 6-phosphate <=> D-Fructose 6-phosphate (R13199, EC 5.3.1.9). Catalysed by glucose-6-phosphate isomerase: pgi.
* D-Glucose 1-phosphate <=> D-Glucose 6-phosphate (R08639, EC 5.4.2.2). Catalysed by phosphomannomutase / phosphoglucomutase: UPTC4110_0263.
* D-Glucose 6-phosphate <=> D-Fructose 6-phosphate (R00771, EC 5.3.1.9). Catalysed by glucose-6-phosphate isomerase: pgi.
* Succinate <=> Fumarate. Quinone + Succinate <=> Hydroquinone + Fumarate (R02164, EC 1.3.5.1). Catalysed by succinate dehydrogenase flavoprotein subunit: frdA (UPTC4110_0329); succinate dehydrogenase cytochrome b subunit: UPTC4110_0398; succinate dehydrogenase iron-sulfur subunit: frdB (UPTC4110_0330); succinate dehydrogenase subunit C: frdC (UPTC4110_0328).
* L-Threonine <=> 2-Oxobutanoate. L-Threonine <=> 2-Oxobutanoate + Ammonia (R00996, EC 4.3.1.19). Catalysed by threonine dehydratase: ilvA.
* Fe-coproporphyrin III <=> Coproporphyrin III. Fe-coproporphyrin III + 2 H+ <=> Coproporphyrin III + Fe2+ (R11329, EC 4.99.1.9). Catalysed by protoporphyrin/coproporphyrin ferrochelatase: hemH.
* Aminofructose 6-phosphate <=> Iminoerythrose 4-phosphate. Aminofructose 6-phosphate + D-Ribose 5-phosphate <=> Iminoerythrose 4-phosphate + Sedoheptulose 7-phosphate (R06590, EC 2.2.1.1). Catalysed by transketolase: tkt.
* AMP <=> ADP. ATP + AMP <=> 2 ADP (R00127, EC 2.7.4.3). Catalysed by adenylate kinase: adk (UPTC4110_0659).
* IMP <=> 1-(5'-Phosphoribosyl)-5-formamido-4-imidazolecarboxamide. IMP + H2O <=> 1-(5'-Phosphoribosyl)-5-formamido-4-imidazolecarboxamide (R01127, EC 3.5.4.10). Catalysed by phosphoribosylaminoimidazolecarboxamide formyltransferase / IMP cyclohydrolase: purH (UPTC4110_0551).
* IMP <=> Xanthosine 5'-phosphate. IMP + NAD+ + H2O <=> Xanthosine 5'-phosphate + NADH + H+ (R01130, EC 1.1.1.205). Catalysed by IMP dehydrogenase: guaB (UPTC4110_1142).
* Xanthosine 5'-phosphate <=> Xanthine. Xanthosine 5'-phosphate + Diphosphate <=> Xanthine + 5-Phospho-alpha-D-ribose 1-diphosphate (R02142, EC 2.4.2.22). Catalysed by xanthine phosphoribosyltransferase: UPTC4110_0425.
* Xanthosine 5'-phosphate <=> Xanthosine. Xanthosine 5'-phosphate + H2O <=> Xanthosine + Orthophosphate (R02719, EC 3.1.3.5). Catalysed by 5'/3'-nucleotidase: surE (UPTC4110_1357).
* L-Asparagine <=> L-Aspartate. L-Asparagine + H2O <=> L-Aspartate + Ammonia (R00485, EC 3.5.1.1). Catalysed by L-asparaginase: ansB (UPTC4110_0082), UPTC4110_0465; L-asparaginase / beta-aspartyl-peptidase: UPTC4110_1370.
* Sulfate <=> Adenylyl sulfate. ATP + Sulfate <=> Diphosphate + Adenylyl sulfate (R00529, EC 2.7.7.4). Catalysed by sulfate adenylyltransferase: sat (UPTC4110_0245).
* Ethanol <=> Acetaldehyde. Ethanol + NADP+ <=> Acetaldehyde + NADPH + H+ (R00746, EC 1.1.1.2). Catalysed by alcohol dehydrogenase (NADP+): UPTC4110_0338.
* 5-Phosphoribosylamine <=> 5-Phospho-alpha-D-ribose 1-diphosphate. 5-Phosphoribosylamine + Diphosphate + L-Glutamate <=> L-Glutamine + 5-Phospho-alpha-D-ribose 1-diphosphate + H2O (R01072, EC 2.4.2.14). Catalysed by amidophosphoribosyltransferase: UPTC4110_0309, purF (UPTC4110_1386).
* L-Leucine <=> 4-Methyl-2-oxopentanoate. L-Leucine + 2-Oxoglutarate <=> 4-Methyl-2-oxopentanoate + L-Glutamate (R01090, EC 2.6.1.42). Catalysed by branched-chain amino acid aminotransferase: ilvE.
* Apo-[acyl-carrier protein] <=> Acyl-carrier protein. CoA + Apo-[acyl-carrier protein] <=> Adenosine 3',5'-bisphosphate + Acyl-carrier protein (R01625, EC 2.7.8.7). Catalysed by holo-[acyl-carrier protein] synthase: acpS (UPTC4110_0276).
* 5-Phosphoribosylamine <=> 5'-Phosphoribosylglycinamide. ATP + 5-Phosphoribosylamine + Glycine <=> ADP + Orthophosphate + 5'-Phosphoribosylglycinamide (R04144, EC 6.3.4.13). Catalysed by phosphoribosylamine---glycine ligase: purD (UPTC4110_0508).
* 5'-Phosphoribosylglycinamide <=> 5'-Phosphoribosyl-N-formylglycinamide. 10-Formyltetrahydrofolate + 5'-Phosphoribosylglycinamide <=> Tetrahydrofolate + 5'-Phosphoribosyl-N-formylglycinamide (R04325, EC 2.1.2.2). Catalysed by phosphoribosylglycinamide formyltransferase 1: purN (UPTC4110_1444).
* 5'-Phosphoribosyl-N-formylglycinamide <=> 2-(Formamido)-N1-(5'-phosphoribosyl)acetamidine. ATP + 5'-Phosphoribosyl-N-formylglycinamide + L-Glutamine + H2O <=> ADP + Orthophosphate + 2-(Formamido)-N1-(5'-phosphoribosyl)acetamidine + L-Glutamate (R04463, EC 6.3.5.3). Catalysed by phosphoribosylformylglycinamidine synthase subunit PurS: purS (UPTC4110_0726); phosphoribosylformylglycinamidine synthase subunit PurQ / glutaminase: purQ; phosphoribosylformylglycinamidine synthase subunit PurL: purL (UPTC4110_0553).
* 2-(Formamido)-N1-(5'-phosphoribosyl)acetamidine <=> Aminoimidazole ribotide. ATP + 2-(Formamido)-N1-(5'-phosphoribosyl)acetamidine <=> ADP + Orthophosphate + Aminoimidazole ribotide (R04208, EC 6.3.3.1). Catalysed by phosphoribosylformylglycinamidine cyclo-ligase: purM (UPTC4110_0054).
* 5-Carboxyamino-1-(5-phospho-D-ribosyl)imidazole <=> 1-(5-Phospho-D-ribosyl)-5-amino-4-imidazolecarboxylate (R07405, EC 5.4.99.18). Catalysed by 5-(carboxyamino)imidazole ribonucleotide mutase: purE (UPTC4110_0981).
* 1-(5-Phospho-D-ribosyl)-5-amino-4-imidazolecarboxylate <=> 1-(5'-Phosphoribosyl)-5-amino-4-(N-succinocarboxamide)-imidazole. ATP + 1-(5-Phospho-D-ribosyl)-5-amino-4-imidazolecarboxylate + L-Aspartate <=> ADP + Orthophosphate + 1-(5'-Phosphoribosyl)-5-amino-4-(N-succinocarboxamide)-imidazole (R04591, EC 6.3.2.6). Catalysed by phosphoribosylaminoimidazole-succinocarboxamide synthase: purC (UPTC4110_0727).
* 1-(5'-Phosphoribosyl)-5-amino-4-(N-succinocarboxamide)-imidazole <=> 1-(5'-Phosphoribosyl)-5-amino-4-imidazolecarboxamide. 1-(5'-Phosphoribosyl)-5-amino-4-(N-succinocarboxamide)-imidazole <=> Fumarate + 1-(5'-Phosphoribosyl)-5-amino-4-imidazolecarboxamide (R04559, EC 4.3.2.2). Catalysed by adenylosuccinate lyase: purB (UPTC4110_0027).
* 1-(5'-Phosphoribosyl)-5-amino-4-imidazolecarboxamide <=> 1-(5'-Phosphoribosyl)-5-formamido-4-imidazolecarboxamide. 10-Formyltetrahydrofolate + 1-(5'-Phosphoribosyl)-5-amino-4-imidazolecarboxamide <=> Tetrahydrofolate + 1-(5'-Phosphoribosyl)-5-formamido-4-imidazolecarboxamide (R04560, EC 2.1.2.3). Catalysed by phosphoribosylaminoimidazolecarboxamide formyltransferase / IMP cyclohydrolase: purH.
* 2-Octaprenyl-6-methoxy-1,4-benzoquinone <=> 2-Octaprenyl-3-methyl-6-methoxy-1,4-benzoquinone. 2-Octaprenyl-6-methoxy-1,4-benzoquinone + S-Adenosyl-L-methionine <=> 2-Octaprenyl-3-methyl-6-methoxy-1,4-benzoquinone + S-Adenosyl-L-homocysteine (R04990). Catalysed by demethylmenaquinone methyltransferase / 2-methoxy-6-polyprenyl-1,4-benzoquinol methylase: ubiE.
* UDP-glucose <=> D-Glucose 1-phosphate. UTP + D-Glucose 1-phosphate <=> Diphosphate + UDP-glucose (R00289, EC 2.7.7.9). Catalysed by UTP--glucose-1-phosphate uridylyltransferase: galU (UPTC4110_0253).

Other genes on the map:
* plsX (UPTC4110_1313): acyl phosphate synthase [K03621; EC 2.3.1.274]
* aguB (UPTC4110_0869): N-carbamoylputrescine amidohydrolase [K12251; EC 3.5.1.53]

Name of this pathway: Biosynthesis of secondary metabolites - Campylobacter lari CCUG 22395
KEGG pathway clq01110

Modules complete in this genome:
* Valine/isoleucine biosynthesis, pyruvate => valine / 2-oxobutanoate => isoleucine (M00019)
* Cysteine biosynthesis, serine => cysteine (M00021)
* Shikimate pathway, phosphoenolpyruvate + erythrose-4P => chorismate (M00022)
* Histidine biosynthesis, PRPP => histidine (M00026)
* Threonine biosynthesis, aspartate => homoserine => threonine (M00018)
* Heme biosynthesis, plants and bacteria, glutamate => heme (M00121)

Related pathways:
* Glycolysis / Gluconeogenesis; Citrate cycle (TCA cycle); Pentose phosphate pathway; Ubiquinone and other terpenoid-quinone biosynthesis; Arginine biosynthesis; Purine metabolism; Alanine, aspartate and glutamate metabolism; Glycine, serine and threonine metabolism; Monobactam biosynthesis; Cysteine and methionine metabolism; Valine, leucine and isoleucine degradation; Valine, leucine and isoleucine biosynthesis; Lysine biosynthesis; Histidine metabolism; Tryptophan metabolism; Phenylalanine, tyrosine and tryptophan biosynthesis; Novobiocin biosynthesis; Cyanoamino acid metabolism; Starch and sucrose metabolism; Streptomycin biosynthesis; Polyketide sugar unit biosynthesis; Acarbose and validamycin biosynthesis; Glycerophospholipid metabolism; alpha-Linolenic acid metabolism; Glyoxylate and dicarboxylate metabolism; Butanoate metabolism; Riboflavin metabolism; Pantothenate and CoA biosynthesis; Porphyrin metabolism; Terpenoid backbone biosynthesis; Biosynthesis of various plant secondary metabolites
